One subsystem of soybeangeorge (diCenzo-Lab/011_2023_Soybean_FBA), a genome-scale metabolic model of an organism or community that the file does not name: 6 reactions and 2 genes.
The model file names no subsystems; reactions are grouped by the subsystem or pathway that their identifiers have in BiGG, VMH, KEGG or MetaCyc, so a group may be only a fragment of its pathway.

1. RXN-7828
   UDP-α-D-glucose + pelargonidin-3-O-β-D-glucoside → H+ + UDP + pelargonidin-3,5-di-O-β-D-glucoside  (cytosol)

2. rxn04617
   pelargonidin-3-O-β-D-glucoside + UDP-L-rhamnose → H+ + UDP + pelargonidin-3-O-rutinoside  (cytosol)

3. cyanidin-3-rhamnosylglucoside 5-O-glucosyltransferase
   UDP-D-glucose + pelargonidin-3-O-rutinoside → H+ + UDP + pelargonidin-3-O-rutinoside-5-O-β-D-glucoside  (cytosol)

4. anthocyanin 6''-O-malonyltransferase
   malonyl-CoA + pelargonidin-3-O-β-D-glucoside → coenzyme A + pelargonidin-3-O-(6"-O-malonyl-β-D-glucoside)  (cytosol)
   Genes: GN7V-59739

5. RXN-7997
   caffeoyl-CoA + pelargonidin-3-O-β-D-glucoside → coenzyme A + pelargonidin 3-O-β-D-caffeoylglucoside  (cytosol)
   Genes: GN7V-66780

6. RXN-7998
   4-coumaryl-CoA + pelargonidin-3-O-β-D-glucoside → coenzyme A + pelargonidin 3-O-β-D-p-coumaroylglucoside  (cytosol)
   Genes: GN7V-66780

Subsystem: pelargonidin conjugates biosynthesis